iJL208 with inactive CHTNDAe (jclachance/iJL208): Extracellular exchange
Organism: an organism or community that the file does not name
81 reactions.

Boundary reactions, extracellular space, both ways: 1-pyrroline-5-carboxylate; L-alanylglycine; Acetaldehyde; Adenine; L-alanyl-L-aspartate; ala-L-gln-L; ala-L-glu-L; Alanylhistidine; N-L-Alanyl-L-leucine; N-L-alanyl-L-threonine; L-Arginine; L-Ascorbate; L-Asparagine; Calcium; Cys-Gly; Choline; Chloride; CO2; Coenzyme A; Co2+; Cu2+; Folate; glycyl-L-asparagine; N-glycyl-L-aspartic acid; L-Glycylglutamine; glycyl-L-glutamic acid; N-Glycyl-L-methionine; L-Proline, 1-glycyl-; Guanosine; Guanine; H2O; H+; L-Histidine; L-Isoleucine; Myo-Inositol; potassium; L-Leucine; Lipoate; L-Lysine; L-Malate; D-mannose; met-L-ala-L; L-Methionine; magnesium; Mn2+; Molybdate; Sodium; Nicotinamide; Ammonium; Nickel; Oxygen; Octadecanoate (n-C18:0); Ornithine; L-Phenylalanine; Phosphate; Phosphonate; L-Proline; Putrescine; Riboflavin; L-Serine; Spermidine; Thiamin; Thymidine; L-Tryptophan; L-Tyrosine; Uracil; L-Valine; Xanthine; Zinc; D-galactose.

Boundary reactions, extracellular space, leaves the system: Acetate; D-Fructose; D-Glucose; L-Glutamate; Glycerol 3-phosphate; L-Lactate; D-Ribose; Sucrose; Trehalose.

Boundary reactions, extracellular space, closed by default: Chitin monomer C8H13NO5.

Boundary reactions, cytosol, both ways: Reduced thioredoxin.